# Cardiolipin Biosynthesis CL(13:0/a-13:0/16:0/16:0) (PW197753)

Organism: Homo sapiens
Category: Metabolic

## Summary
Cardiolipin (CL) is an important component of the inner mitochondrial membrane where it constitutes about 20% of the total lipid composition. It is essential for the optimal function of numerous enzymes that are involved in mitochondrial energy metabolism (Wikipedia). Cardiolipin biosynthesis occurs mainly in the mitochondria, but there also exists an alternative synthesis route for CDP-diacylglycerol that takes place in the endoplasmic reticulum. This second route may supplement this pathway. All membrane-localized enzymes are coloured dark green in the image. First, dihydroxyacetone phosphate (or glycerone phosphate) from glycolysis is used by the cytosolic enzyme glycerol-3-phosphate dehydrogenase [NAD(+)] to synthesize sn-glycerol 3-phosphate. Second, the mitochondrial outer membrane enzyme glycerol-3-phosphate acyltransferase esterifies an acyl-group to the sn-1 position of sn-glycerol 3-phosphate to form 1-acyl-sn-glycerol 3-phosphate (lysophosphatidic acid or LPA). Third, the enzyme 1-acyl-sn-glycerol-3-phosphate acyltransferase converts LPA into phosphatidic acid (PA or 1,2-diacyl-sn-glycerol 3-phosphate) by esterifying an acyl-group to the sn-2 position of the glycerol backbone. PA is then transferred to the inner mitochondrial membrane to continue cardiolipin synthesis. Fourth, magnesium-dependent phosphatidate cytidylyltransferase catalyzes the conversion of PA into CDP-diacylglycerol. Fifth, CDP-diacylglycerol--glycerol-3-phosphate 3-phosphatidyltransferase synthesizes phosphatidylglycerophosphate (PGP). Sixth, phosphatidylglycerophosphatase and protein-tyrosine phosphatase dephosphorylates PGP to form phosphatidylglycerol (PG). Last, cardiolipin synthase catalyzes the synthesis of cardiolipin by transferring a phosphatidyl group from a second CDP-diacylglycerol to PG. It requires a divalent metal cation cofactor.

## Reactions among these elements
1. Dihydroxyacetone phosphate + NADH => Glycerol 3-phosphate + NAD; catalysed by Glycerol-3-phosphate dehydrogenase [NAD(+)], cytoplasmic (GPD1)

## Proteins
Glycerol-3-phosphate dehydrogenase [NAD(+)], cytoplasmic (GPD1, P21695); 1-Acyl-sn-glycerol-3-phosphate acyltransferase epsilon (AGPAT5, Q9NUQ2); Phosphatidate cytidylyltransferase 2 (CDS2, O95674); CDP-diacylglycerol--glycerol-3-phosphate 3-phosphatidyltransferase, mitochondrial (PGS1, Q32NB8); Phosphatidylglycerophosphatase and protein-tyrosine phosphatase 1 (PTPMT1, Q8WUK0); Cardiolipin synthase (CRLS1, Q9UJA2); Glycerol-3-phosphate acyltransferase

## Genes in the diagram
GPAM

## Metabolites
Anteisotridecanoyl-CoA; CDP-DG(16:0/16:0); Coenzyme A; Cytidine monophosphate; Cytidine triphosphate; Dihydroxyacetone phosphate; Glycerol 3-phosphate; Hydrogen Ion; NAD; NADH; PG(16:0/16:0); Phosphate; Pyrophosphate; Tridecanoyl-CoA; Water

## References
PMID 16678169, PMID 21173190, PMID 22409430, PMID 18238778, PMID 16460752